D-Amino acid metabolism - Rickettsia typhi TH1527
KEGG pathway rtt00470
Organism: Rickettsia typhi TH1527 (Prokaryotes > Bacteria > Alphaproteobacteria > Rickettsia)
The steps and any description are KEGG's general ones. This genome's genes are matched to them by orthology.
Class: Metabolism > Metabolism of other amino acids

Reactions
- L-Alanine <=> D-Alanine (R00401, EC 5.1.1.1). Catalysed by alanine racemase: alr (RTTH1527_00195).
- D-Alanine => D-Alanyl-D-alanine. ATP + 2 D-Alanine <=> ADP + Orthophosphate + D-Alanyl-D-alanine (R01150, EC 6.3.2.4). Catalysed by D-alanine-D-alanine ligase: ddl (RTTH1527_01170).
- D-Glutamate => UDP-N-acetylmuramoyl-L-alanyl-D-glutamate. ATP + UDP-N-acetylmuramoyl-L-alanine + D-Glutamate <=> ADP + Orthophosphate + UDP-N-acetylmuramoyl-L-alanyl-D-glutamate (R02783, EC 6.3.2.9). Catalysed by UDP-N-acetylmuramoylalanine--D-glutamate ligase: murD (RTTH1527_01950).
- LL-2,6-Diaminoheptanedioate <=> meso-2,6-Diaminoheptanedioate (R02735, EC 5.1.1.7). Catalysed by diaminopimelate epimerase: dapF (RTTH1527_01975).
